One subsystem of Lactobacillus murinus strain KM-1 (Tjmoutinho/Lactobacillus), a genome-scale metabolic model of Ligilactobacillus murinus: 7 reactions and 6 genes.
The model file names no subsystems; reactions are grouped by the subsystem or pathway that their identifiers have in BiGG, VMH, KEGG or MetaCyc, so a group may be only a fragment of its pathway.

reaction | equation | compartment | EC | gene rule | PMID
D-erythrose 4-phosphate:NAD+ oxidoreductase | H2O + NAD + D-Erythrose4-phosphate -> NADH + 2 H+ + 4-Phosphoerythronate | cytosol | 1.2.1.72 | 1622_._16_._peg_._1142 | -
ATP:pyridoxal 5'-phosphotransferase | ATP + Pyridoxal <-> ADP + Pyridoxal phosphate + H+ | cytosol | 2.7.1.35 | (1622_._16_._peg_._1920 or 1622_._16_._peg_._28) or 1622_._16_._peg_._729 | -
O-Phospho-4-hydroxy-L-threonine phospho-lyase (adding water) | H2O + 4-(Phosphonooxy)-threonine -> Phosphate + 4-Hydroxy-L-threonine | cytosol | 4.2.3.1 | 1622_._16_._peg_._731 | -
ATP:pyridoxine 5'-phosphotransferase | ATP + Pyridoxol <-> ADP + H+ + Pyridoxine phosphate | cytosol | 2.7.1.-, 2.7.1.35 | (1622_._16_._peg_._1920 or 1622_._16_._peg_._28) or 1622_._16_._peg_._729 | -
ATP:pyridoxal 5'-phosphotransferase | ATP + PM <-> ADP + H+ + Pyridoxamine phosphate | cytosol | 2.7.1.35 | (1622_._16_._peg_._1920 or 1622_._16_._peg_._28) or 1622_._16_._peg_._729 | -
O-Phospho-4-hydroxy-L-threonine:2-oxoglutarate aminotransferase | 2-Oxoglutarate + 4-(Phosphonooxy)-threonine <-> L-Glutamate + 2-Oxo-3-hydroxy-4-phosphobutanoate | cytosol | 2.6.1.52 | 1622_._16_._peg_._1773 | -
Pyridoxal 5-phosphate synthase | L-Glutamine + Glyceraldehyde3-phosphate + D-Ribulose5-phosphate -> 3 H2O + Phosphate + Pyridoxal phosphate + L-Glutamate + H+ | cytosol | - | - | -

Genes: 1622_._16_._peg_._1142, 1622_._16_._peg_._1920, 1622_._16_._peg_._28, 1622_._16_._peg_._729, 1622_._16_._peg_._731, 1622_._16_._peg_._1773

Subsystem: Vitamin B6 metabolism